AGORA2 Campylobacter jejuni subsp jejuni 129 258: Beta-alanine metabolism
Organism: Campylobacter jejuni subsp jejuni 129 258
6 reactions and 8 genes.

1. 2,2-iminodipropanoate:NAD+ oxidoreductase (L-alanine-forming)
   Alanopine + H2O + NAD+ <=> L-alanine + H+ + NADH + Pyruvate  (cytosol)
   Genes: WP_002868862.1

2. 2,3-diaminopropanoate ammonia-lyase
   2,3-diaminopropionate + H2O <=> 2 Ammonium + Pyruvate  (cytosol)
   Genes: WP_002865608.1

3. Aspartate 1-Decarboxylase, EC 4.1.1.11, 4.1.1.15
   L-aspartate + H+ => beta-alanine + CO2  (cytosol)
   Genes: 889213.3.36.peg

4. beta-Alanyl-CoA cmmonia-lyase
   beta-Alanyl-CoA <=> H+ + Ammonium + acryloyl-CoA(4-)  (cytosol)
   Genes: WP_002869160.1 or CJE1_RS03180

5. Spermidine: (Acceptor) Oxidoreductase
   H2O + O2 + Spermidine => trimethylenediaminium + 4-Aminobutanal + Hydrogen peroxide  (cytosol)
   Genes: WP_031943698.1

6. Aminobutyraldehyde Dehydrogenase, EC 1.2.1.-, 1.2.1.19, 1.2.1.3
   4-Aminobutanal + H2O + NAD+ => 4-Aminobutanoate + 2 H+ + NADH  (cytosol)
   Genes: CJE1_RS03695 or WP_002856173.1

Genes: WP_002868862.1, WP_002865608.1, CJE1_RS03695, WP_002856173.1, 889213.3.36.peg, WP_002869160.1, CJE1_RS03180, WP_031943698.1